Pentose and glucuronate interconversions in Bacillus thuringiensis HD-789
Subsystem of Path2Models BMID000000142206, a genome-scale metabolic model of Bacillus thuringiensis HD-789. It holds 3 reactions and 5 genes.
The model assigns no subsystems; reactions are grouped by the KEGG pathway of their KEGG reaction, so a group may be only a fragment of its pathway. Arrows are two-way because the pipeline did not curate directions.

reaction | equation | compartment | EC | gene rule | PMID
D-Ribulose-5-phosphate 3-epimerase | D-xylulose 5-phosphate(2-) <=> D-ribulose 5-phosphate(2-) | intracellular | 5.1.3.1 | BTF1_17595 | -
UTP:alpha-D-glucose-1-phosphate uridylyltransferase | H(+) + diphosphate(3-) + UDP-D-glucose(2-) <=> H(+) + UTP (3-) + alpha-D-glucose 1-phosphate(2-) | intracellular | 2.7.7.9 | BTF1_23120 or BTF1_24745 | -
UDP-glucose:NAD+ 6-oxidoreductase | H2O + UDP-D-glucose(2-) + 2 NAD(+) <=> 3 H(+) + 2 NADH(2-) + UDP-alpha-D-glucuronate(3-) | intracellular | 1.1.1.22 | BTF1_24380 or BTF1_24715 | -